Organism: Homo sapiens
Category: Metabolic

Summary:
A triglyceride (TG, triacylglycerol, TAG, or triacylglyceride) is an ester derived from glycerol and three fatty acids. Triglycerides are the main constituents of body fat in humans and other animals, as well as vegetable fat. They are also present in the blood to enable the bidirectional transference of adipose fat and blood glucose from the liver, and are a major component of human skin oils. (Wikipedia) De novo biosynthesis of triglycerides is also known as the phosphatidic acid pathway, and it is mainly associated with the liver and adipose tissue. All membrane-localized enzymes are coloured dark green in the image. First, dihydroxyacetone phosphate (or glycerone phosphate) from glycolysis is used by the cytosolic enzyme glycerol-3-phosphate dehydrogenase [NAD(+)] to synthesize sn-glycerol 3-phosphate. Second, the mitochondrial outer membrane enzyme glycerol-3-phosphate acyltransferase esterifies an acyl-group to the sn-1 position of sn-glycerol 3-phosphate to form 1-acyl-sn-glycerol 3-phosphate (lysophosphatidic acid or LPA). The next three steps are localized to the endoplasmic reticulum membrane. The enzyme 1-acyl-sn-glycerol-3-phosphate acyltransferase converts LPA into phosphatidic acid (1,2-diacyl-sn-glycerol 3-phosphate) by esterifying an acyl-group to the sn-2 position of the glycerol backbone. Next, magnesium-dependent phosphatidate phosphatase catalyzes the conversion of phosphatidic acid into diacylglycerol. Last, the enzyme diacylglycerol O-acyltransferase synthesizes triacylglycerol from diacylglycerol and a fatty acyl-CoA.

Reactions:
1. NADH + Dihydroxyacetone phosphate + Hydrogen Ion => NAD + Glycerol 3-phosphate; catalyst: Glycerol-3-phosphate dehydrogenase [NAD(+)], cytoplasmic (GPD1)
2. Isodocosanoyl-CoA + Glycerol 3-phosphate => Coenzyme A + LPA(i-22:0/0:0); catalyst: Glycerol-3-phosphate acyltransferase 1, mitochondrial (GPAM)
3. Isopentadecanoyl-CoA + LPA(i-22:0/0:0) => Coenzyme A + PA(i-22:0/i-15:0); catalyst: 1-acyl-sn-glycerol-3-phosphate acyltransferase alpha (AGPAT1)
4. Water + PA(i-22:0/i-15:0) => Phosphate + DG(i-22:0/i-15:0/0:0); catalyst: Phosphatidate phosphatase LPIN1 (LPIN1)
5. Tridecanoyl-CoA + DG(i-22:0/i-15:0/0:0) => TG(i-22:0/i-15:0/13:0) + Coenzyme A; catalyst: Diacylglycerol O-acyltransferase 1 (DGAT1)

Linked pathways:
Glycolysis via Dihydroxyacetone phosphate

Proteins:
Glycerol-3-phosphate acyltransferase 1, mitochondrial (GPAM, Q9HCL2); Glycerol-3-phosphate dehydrogenase [NAD(+)], cytoplasmic (GPD1, P21695); 1-acyl-sn-glycerol-3-phosphate acyltransferase alpha (AGPAT1, Q99943); Diacylglycerol O-acyltransferase 1 (DGAT1, O75907); Phosphatidate phosphatase LPIN1 (LPIN1, Q14693)

Metabolites:
Coenzyme A; DG(i-22:0/i-15:0/0:0); Dihydroxyacetone phosphate; Glycerol 3-phosphate; Hydrogen Ion; Isodocosanoyl-CoA; Isopentadecanoyl-CoA; LPA(i-22:0/0:0); NAD; NADH; PA(i-22:0/i-15:0); Phosphate; TG(i-22:0/i-15:0/13:0); Tridecanoyl-CoA; Water

References:
PMID 18238778, PMID 21873652, PMID 16214399, PMID 8944226, PMID 24549054, PMID 7772607, PMID 14702039, PMID 17974005

Pathway: De Novo Triacylglycerol Biosynthesis TG(i-22:0/i-15:0/13:0) (SMP0042190, PW043094)